One subsystem of SRR9220031.asm1 (Gibbons-Lab/2021_microbiome_course_data), a genome-scale metabolic model of an organism or community that the file does not name: 14 reactions and 17 genes.
The model file names no subsystems; reactions are grouped by the subsystem or pathway that their identifiers have in BiGG, VMH, KEGG or MetaCyc, so a group may be only a fragment of its pathway.

reaction | equation | compartment | EC | gene rule | PMID
Acetate kinase | Acetate + ATP <-> Acetyl phosphate + ADP | cytosol | 2.7.2.1, 2.7.2.15 | k141_114_50 or k141_55_15 | -
Phosphotransacetylase | Acetyl-CoA + Phosphate <-> Acetyl phosphate + CoA | cytosol | 2.3.1.8 | k141_55_14 | -
Alcohol dehydrogenase (L-lactaldehyde) | L-Lactaldehyde + NAD+ <-> H+ + Methylglyoxal + NADH | cytosol | 1.1.1.21, 1.1.1.6, 1.1.1.78 | k141_114_41 or k141_74_196 | -
PANO | H2O + Methylglyoxal + NAD+ -> 2 H+ + NADH + Pyruvate | cytosol | - | k141_114_29 | -
Pyruvate formate lyase | CoA + Pyruvate -> Acetyl-CoA + Formate | cytosol | 2.3.1.54 | k141_73_14 or (k141_73_14 and k141_73_15) | -
Acetaldehyde dehydrogenase (acetylating) | Acetaldehyde + CoA + NAD+ <-> Acetyl-CoA + H+ + NADH | cytosol | 1.2.1.10 | k141_34_37 or k141_93_7 | -
Pyruvate flavodoxin oxidoreductase | CoA + Flavodoxin (oxidized) - obsolete + H+ + Pyruvate -> Acetyl-CoA + CO2 + Flavodoxin (reduced) - obsolete | cytosol | 1.2.7.-, 1.2.7.1 | - | -
Aldose reductase (acetol) | Acetol cytosol + H+ + NADPH -> (S)-Propane-1,2-diol + NADP+ | cytosol | - | k141_34_37 or k141_41_50 | -
D-Lactaldehyde NAD+ oxidoreductase (glutathione-formylating) | Reduced glutathione + D-Lactaldehyde + NAD+ <-> H+ + (R)-S-Lactoylglutathione + NADH | cytosol | - | k141_74_196 | -
Lactate racemase | L-Lactate <-> D-Lactate | cytosol | 5.1.2.1 | k141_41_34 | -
Sodium transport out via ABC system | ATP [cytosol] + H2O [cytosol] + Sodium [cytosol] -> ADP [cytosol] + H+ [cytosol] + Sodium [extracellular space] + Phosphate [cytosol] | several | 3.6.3.15, 3.6.3.7 | k141_73_68 | -
Oxaloacetate decarboxylase sodium pump | H+ [cytosol] + 2 Sodium [cytosol] + Oxaloacetate [cytosol] -> CO2 [cytosol] + 2 Sodium [periplasm] + Pyruvate [cytosol] | several | - | k141_17_3 | -
Alcohol dehydrogenase  reverse rxn  acetaldehyde   ethanol | Acetaldehyde + H+ + NADH <-> Ethanol + NAD+ | cytosol | 1.1.1.1, 1.1.1.71 | k141_114_65 or k141_32_57 or k141_74_196 | -
Alcohol dehydrogenase (ethanol) | Ethanol + NAD+ <-> Acetaldehyde + H+ + NADH | cytosol | 1.1.1.1, 1.1.1.71 | k141_104_24 or k141_114_65 or k141_32_57 or k141_34_37 or k141_74_196 or k141_93_7 | -

Subsystem: Pyruvate metabolism